# Metabolic pathways - Halomonas binhaiensis (part 5 of 9)
KEGG pathway hbh01100
Organism: Halomonas binhaiensis (Prokaryotes > Bacteria > other Gammaproteobacteria > Halomonas)
The steps and any description are KEGG's general ones. This genome's genes are matched to them by orthology.

Formaldehyde assimilation, serine pathway (module M00346, partly present)
7. Oxaloacetate <=> (S)-Malate. Reaction R00342 (E4T21_04360), as in step 10 of module M00009.
8. (S)-Malate <=> L-Malyl-CoA. Reaction R01256. No gene is listed for this step.
9. L-Malyl-CoA <=> Glyoxylate. Reaction R00473. No gene is listed for this step.
10. Glyoxylate <=> Glycine. Reaction R00588 (E4T21_15820), as in step 2 of module M00346.

Lysine degradation, bacteria, L-lysine => D-lysine => succinate (module M00960, partly present)
1. L-Lysine <=> D-Lysine (R00460, EC 5.1.1.10). Catalysed by amino-acid racemase: E4T21_13475; amino-acid racemase: alr (E4T21_13395).
2. D-Lysine <=> 6-Amino-2-oxohexanoate (R13034). Catalysed by D-lysine oxidase: E4T21_11005.
3. 6-Amino-2-oxohexanoate <=> Delta1-Piperideine-2-carboxylate. 6-Amino-2-oxohexanoate <=> Delta1-Piperideine-2-carboxylate + H2O (R04175). Non-enzymatic.
4. Delta1-Piperideine-2-carboxylate <=> L-Pipecolate. L-Pipecolate + NADP+ <=> Delta1-Piperideine-2-carboxylate + NADPH + H+ (R02203, EC 1.5.1.21). Catalysed by delta1-piperideine-2-carboxylate reductase: E4T21_06075, E4T21_12310.
5. L-Pipecolate <=> (S)-2,3,4,5-Tetrahydropyridine-2-carboxylate. (S)-2,3,4,5-Tetrahydropyridine-2-carboxylate <=> L-Pipecolate (R08414). Catalysed by L-pipecolate oxidase: E4T21_04720.
6. (S)-2,3,4,5-Tetrahydropyridine-2-carboxylate <=> L-2-Aminoadipate 6-semialdehyde. Reaction R02317. No gene is listed for this step.
7. L-2-Aminoadipate 6-semialdehyde <=> L-2-Aminoadipate (R13037). Catalysed by L-aminoadipate-semialdehyde dehydrogenase: E4T21_04705.
8. L-2-Aminoadipate <=> 2-Oxoadipate. Reaction R01939. No gene is listed for this step.
9. 2-Oxoadipate <=> (R)-2-Hydroxyglutarate. 2-Oxoadipate + Oxygen <=> (R)-2-Hydroxyglutarate + CO2 (R13011, EC 1.13.11.93). Catalysed by 2-oxoadipate dioxygenase/decarboxylase: E4T21_20030.
10. (R)-2-Hydroxyglutarate <=> 2-Oxoglutarate (R13036, EC 1.1.-.-). Catalysed by (R)-2-hydroxyglutarate dehydrogenase: E4T21_05340.
11. 2-Oxoglutarate <=> Succinate. Reaction R12216. No gene is listed for this step.

Thiamine biosynthesis, prokaryotes, AIR (+ DXP/glycine) => TMP/TPP (module M00895, partly present)
1. Sulfur-carrier protein <=> Adenylyl-[sulfur-carrier protein]. Reaction R07459. No gene is listed for this step.
2. Adenylyl-[sulfur-carrier protein] <=> Thiocarboxy-[sulfur-carrier protein]. [Enzyme]-S-sulfanylcysteine + Adenylyl-[sulfur-carrier protein] + Reduced acceptor <=> AMP + Thiocarboxy-[sulfur-carrier protein] + [Enzyme]-cysteine + Acceptor (R07461, EC 2.8.1.4). Catalysed by tRNA uracil 4-sulfurtransferase: thiI (E4T21_08770).
3. New starting compound: Glycine <=> Iminoglycine. Glycine + Oxygen <=> Iminoglycine + Hydrogen peroxide (R07463, EC 1.4.3.19). Catalysed by glycine oxidase: thiO (E4T21_02560).
4. 1-Deoxy-D-xylulose 5-phosphate + Iminoglycine + Thiocarboxy-[sulfur-carrier protein] <=> 2-[(2R,5Z)-2-Carboxy-4-methylthiazol-5(2H)-ylidene]ethyl phosphate. 1-Deoxy-D-xylulose 5-phosphate + Iminoglycine + Thiocarboxy-[sulfur-carrier protein] <=> 2-[(2R,5Z)-2-Carboxy-4-methylthiazol-5(2H)-ylidene]ethyl phosphate + Sulfur-carrier protein + 2 H2O (R10247, EC 2.8.1.10). Catalysed by thiazole synthase: E4T21_19690.
5. 2-[(2R,5Z)-2-Carboxy-4-methylthiazol-5(2H)-ylidene]ethyl phosphate <=> 2-(2-Carboxy-4-methylthiazol-5-yl)ethyl phosphate. Reaction R09977. No gene is listed for this step.
6. New starting compound: Aminoimidazole ribotide <=> 4-Amino-2-methyl-5-(phosphooxymethyl)pyrimidine. Aminoimidazole ribotide + S-Adenosyl-L-methionine <=> 4-Amino-2-methyl-5-(phosphooxymethyl)pyrimidine + 5'-Deoxyadenosine + L-Methionine + Formate + CO (R03472, EC 4.1.99.17). Catalysed by phosphomethylpyrimidine synthase: thiC (E4T21_13550).
7. 4-Amino-2-methyl-5-(phosphooxymethyl)pyrimidine <=> 4-Amino-5-hydroxymethyl-2-methylpyrimidine diphosphate. Reaction R04509 (thiD, E4T21_20475), as in step 3 of module M00899.
8. 4-Amino-5-hydroxymethyl-2-methylpyrimidine diphosphate + 2-(2-Carboxy-4-methylthiazol-5-yl)ethyl phosphate <=> Thiamin monophosphate. 4-Amino-5-hydroxymethyl-2-methylpyrimidine diphosphate + 2-(2-Carboxy-4-methylthiazol-5-yl)ethyl phosphate <=> Thiamin monophosphate + Diphosphate + CO2 (R10712, EC 2.5.1.3). Catalysed by thiamine-phosphate pyrophosphorylase: thiE.
9. Thiamin monophosphate <=> Thiamin diphosphate. ATP + Thiamin monophosphate <=> ADP + Thiamin diphosphate (R00617, EC 2.7.4.16). Catalysed by thiamine-monophosphate kinase: thiL (E4T21_04265).

PreQ1 biosynthesis, GTP => 7-Aminomethyl-7-deazaguanine (module M00988, partly present)
1. GTP <=> Formamidopyrimidine nucleoside triphosphate. Reaction R00428 (folE, E4T21_12365), as in step 1 of module M00126.
2. Formamidopyrimidine nucleoside triphosphate <=> 2,5-Diaminopyrimidine nucleoside triphosphate. Reaction R05046 (folE, E4T21_12365), as in step 2 of module M00126.
3. 2,5-Diaminopyrimidine nucleoside triphosphate <=> 2,5-Diamino-6-(5'-triphosphoryl-3',4'-trihydroxy-2'-oxopentyl)-amino-4-oxopyrimidine. Reaction R05048 (folE, E4T21_12365), as in step 3 of module M00126.
4. 2,5-Diamino-6-(5'-triphosphoryl-3',4'-trihydroxy-2'-oxopentyl)-amino-4-oxopyrimidine <=> 7,8-Dihydroneopterin 3'-triphosphate. Reaction R04639 (folE, E4T21_12365), as in step 4 of module M00126.
5. 7,8-Dihydroneopterin 3'-triphosphate <=> 6-Carboxy-5,6,7,8-tetrahydropterin. Reaction R09959. No gene is listed for this step.
6. 6-Carboxy-5,6,7,8-tetrahydropterin <=> 7-Carboxy-7-carbaguanine. 6-Carboxy-5,6,7,8-tetrahydropterin <=> 7-Carboxy-7-carbaguanine + Ammonia (R10002, EC 4.3.99.3). Catalysed by 7-carboxy-7-deazaguanine synthase: queE (E4T21_10745).
7. 7-Carboxy-7-carbaguanine <=> 7-Cyano-7-carbaguanine. 2 ATP + Ammonia + 7-Carboxy-7-carbaguanine <=> 2 AMP + 2 Diphosphate + 7-Cyano-7-carbaguanine (R09978, EC 6.3.4.20). Catalysed by 7-cyano-7-deazaguanine synthase: queC (E4T21_10740).
8. 7-Cyano-7-carbaguanine <=> 7-Aminomethyl-7-carbaguanine. 7-Aminomethyl-7-carbaguanine + 2 NADP+ <=> 7-Cyano-7-carbaguanine + 2 NADPH + 2 H+ (R07605, EC 1.7.1.13). Catalysed by 7-cyano-7-deazaguanine reductase: queF (E4T21_06060).

De novo pyrimidine biosynthesis, glutamine (+ PRPP) => UMP (module M00051, partly present)
1. L-Glutamine <=> Carbamoyl phosphate. 2 ATP + L-Glutamine + HCO3- + H2O <=> 2 ADP + Orthophosphate + L-Glutamate + Carbamoyl phosphate (R00575, EC 6.3.5.5). Catalysed by carbamoyl-phosphate synthase large subunit: carB (E4T21_19045); carbamoyl-phosphate synthase small subunit: carA (E4T21_19050).
2. Carbamoyl phosphate <=> N-Carbamoyl-L-aspartate. Carbamoyl phosphate + L-Aspartate <=> Orthophosphate + N-Carbamoyl-L-aspartate (R01397, EC 2.1.3.2). Catalysed by aspartate carbamoyltransferase catalytic subunit: pyrB (E4T21_00075).
3. N-Carbamoyl-L-aspartate <=> (S)-Dihydroorotate. (S)-Dihydroorotate + H2O <=> N-Carbamoyl-L-aspartate (R01993, EC 3.5.2.3). Catalysed by dihydroorotase: pyrC (E4T21_10995), E4T21_12370.
4. (S)-Dihydroorotate <=> Orotate. (S)-Dihydroorotate + Quinone <=> Orotate + Hydroquinone (R01868, EC 1.3.5.2). Catalysed by dihydroorotate dehydrogenase: E4T21_05945.
5. Orotate + 5-Phospho-alpha-D-ribose 1-diphosphate <=> Orotidine 5'-phosphate. Orotidine 5'-phosphate + Diphosphate <=> Orotate + 5-Phospho-alpha-D-ribose 1-diphosphate (R01870, EC 2.4.2.10). Catalysed by orotate phosphoribosyltransferase: pyrE (E4T21_20945).
6. Orotidine 5'-phosphate <=> UMP. Orotidine 5'-phosphate <=> UMP + CO2 (R00965, EC 4.1.1.23). Catalysed by orotidine-5'-phosphate decarboxylase: pyrF (E4T21_12035).

Pimeloyl-ACP biosynthesis, BioC-BioH pathway, malonyl-ACP => pimeloyl-ACP (module M00572, partly present)
1. Malonyl-[acyl-carrier protein] <=> Malonyl-[acp] methyl ester. Reaction R09543. No gene is listed for this step.
2. Malonyl-[acp] methyl ester <=> 3-Ketoglutaryl-[acp] methyl ester. Malonyl-[acp] methyl ester + Malonyl-[acyl-carrier protein] <=> 3-Ketoglutaryl-[acp] methyl ester + CO2 + Acyl-carrier protein (R10115, EC 2.3.1.179, 2.3.1.41). Catalysed by 3-oxoacyl-[acyl-carrier-protein] synthase I: fabB, E4T21_02345; 3-oxoacyl-[acyl-carrier-protein] synthase II: E4T21_02330, fabF.
3. 3-Ketoglutaryl-[acp] methyl ester <=> 3-Hydroxyglutaryl-[acp] methyl ester. 3-Ketoglutaryl-[acp] methyl ester + NADPH + H+ <=> 3-Hydroxyglutaryl-[acp] methyl ester + NADP+ (R10116, EC 1.1.1.100). Catalysed by 3-oxoacyl-[acyl-carrier protein] reductase: fabG, E4T21_06790, E4T21_09590, E4T21_12045, E4T21_12295.
4. 3-Hydroxyglutaryl-[acp] methyl ester <=> Enoylglutaryl-[acp] methyl ester. 3-Hydroxyglutaryl-[acp] methyl ester <=> Enoylglutaryl-[acp] methyl ester + H2O (R10117, EC 4.2.1.59). Catalysed by 3-hydroxyacyl-[acyl-carrier-protein] dehydratase: fabZ.
5. Enoylglutaryl-[acp] methyl ester <=> Glutaryl-[acp] methyl ester. Reaction R10118. No gene is listed for this step.
6. Glutaryl-[acp] methyl ester <=> 3-Ketopimeloyl-[acp] methyl ester. Glutaryl-[acp] methyl ester + Malonyl-[acyl-carrier protein] <=> 3-Ketopimeloyl-[acp] methyl ester + CO2 + Acyl-carrier protein (R10119, EC 2.3.1.179, 2.3.1.41). Catalysed by 3-oxoacyl-[acyl-carrier-protein] synthase I: fabB, E4T21_02345; 3-oxoacyl-[acyl-carrier-protein] synthase II: E4T21_02330, fabF.
7. 3-Ketopimeloyl-[acp] methyl ester <=> 3-Hydroxypimeloyl-[acp] methyl ester. 3-Ketopimeloyl-[acp] methyl ester + NADPH + H+ <=> 3-Hydroxypimeloyl-[acp] methyl ester + NADP+ (R10120, EC 1.1.1.100). Catalysed by 3-oxoacyl-[acyl-carrier protein] reductase: fabG, E4T21_06790, E4T21_09590, E4T21_12045, E4T21_12295.
8. 3-Hydroxypimeloyl-[acp] methyl ester <=> Enoylpimeloyl-[acp] methyl ester. 3-Hydroxypimeloyl-[acp] methyl ester <=> Enoylpimeloyl-[acp] methyl ester + H2O (R10121, EC 4.2.1.59). Catalysed by 3-hydroxyacyl-[acyl-carrier-protein] dehydratase: fabZ.
9. Enoylpimeloyl-[acp] methyl ester <=> Pimeloyl-[acyl-carrier protein] methyl ester. Reaction R10122. No gene is listed for this step.
10. Pimeloyl-[acyl-carrier protein] methyl ester <=> Pimeloyl-[acyl-carrier protein]. Reaction R09725. No gene is listed for this step.

UDP-MurNAc biosynthesis, Fru-6P => UDP-MurNAc (module M00995, partly present)
1. D-Fructose 6-phosphate <=> D-Glucosamine 6-phosphate. Reaction R00768 (E4T21_05650, glmS), as in step 1 of module M00909.
2. D-Glucosamine 6-phosphate <=> alpha-D-Glucosamine 1-phosphate. Reaction R02060 (glmM), as in step 2 of module M00909.
3. alpha-D-Glucosamine 1-phosphate <=> N-Acetyl-alpha-D-glucosamine 1-phosphate. Reaction R05332 (glmU), as in step 3 of module M00909.
4. N-Acetyl-alpha-D-glucosamine 1-phosphate <=> UDP-N-acetyl-alpha-D-glucosamine. Reaction R00416 (glmU), as in step 4 of module M00909.
5. UDP-N-acetyl-alpha-D-glucosamine <=> UDP-N-acetyl-3-(1-carboxyvinyl)-D-glucosamine. Reaction R00660. No gene is listed for this step.
6. UDP-N-acetyl-3-(1-carboxyvinyl)-D-glucosamine <=> UDP-N-acetylmuramate. UDP-N-acetylmuramate + NAD+ <=> UDP-N-acetyl-3-(1-carboxyvinyl)-D-glucosamine + NADH + H+ (R03191, EC 1.3.1.98). Catalysed by UDP-N-acetylmuramate dehydrogenase: murB (E4T21_07315). Alternatively: UDP-N-acetylmuramate + NADP+ <=> UDP-N-acetyl-3-(1-carboxyvinyl)-D-glucosamine + NADPH + H+ (R03192, EC 1.3.1.98). Catalysed by UDP-N-acetylmuramate dehydrogenase: murB.

Tyrosine degradation, tyrosine => homogentisate (module M00044, partly present)
1. L-Tyrosine <=> 3-(4-Hydroxyphenyl)pyruvate. L-Tyrosine + 2-Oxoglutarate <=> 3-(4-Hydroxyphenyl)pyruvate + L-Glutamate (R00734, EC 2.6.1.1, 2.6.1.9). Catalysed by aspartate aminotransferase: E4T21_00680; aspartate aminotransferase: E4T21_08465; histidinol-phosphate aminotransferase: E4T21_00295.
2. 3-(4-Hydroxyphenyl)pyruvate <=> Homogentisate. 3-(4-Hydroxyphenyl)pyruvate + Oxygen <=> Homogentisate + CO2 (R02521, EC 1.13.11.27). Catalysed by 4-hydroxyphenylpyruvate dioxygenase: hppD (E4T21_08525).
3. Homogentisate <=> 4-Maleylacetoacetate. Homogentisate + Oxygen <=> 4-Maleylacetoacetate (R02519, EC 1.13.11.5). Catalysed by homogentisate 1,2-dioxygenase: E4T21_00135.
4. 4-Maleylacetoacetate <=> 4-Fumarylacetoacetate (R03181, EC 5.2.1.2). Catalysed by maleylacetoacetate isomerase: maiA (E4T21_00125).
5. 4-Fumarylacetoacetate <=> Acetoacetate + Fumarate. Acetoacetate + Fumarate <=> 4-Fumarylacetoacetate + H2O (R01364, EC 3.7.1.2). Catalysed by fumarylacetoacetate (FAA) hydrolase: E4T21_00130.

Cobalamin biosynthesis, cobyrinate a,c-diamide => cobalamin (module M00122, partly present)
1. Cob(II)yrinate a,c diamide <=> Adenosyl cobyrinate a,c diamide. 2 ATP + 2 Cob(II)yrinate a,c diamide + [Reduced NADPH---hemoprotein reductase] <=> 2 Triphosphate + 2 Adenosyl cobyrinate a,c diamide + [Oxidized NADPH---hemoprotein reductase] (R12184, EC 2.5.1.17). Catalysed by cob(I)alamin adenosyltransferase: cobO (E4T21_12655), cobO (E4T21_14010).
2. Adenosyl cobyrinate a,c diamide <=> Adenosyl cobyrinate hexaamide. Adenosyl cobyrinate a,c diamide + 4 L-Glutamine + 4 ATP + 4 H2O <=> Adenosyl cobyrinate hexaamide + 4 L-Glutamate + 4 Orthophosphate + 4 ADP (R05225, EC 6.3.5.10). Catalysed by adenosylcobyric acid synthase: E4T21_12650.
3. Adenosyl cobyrinate hexaamide <=> Adenosyl cobinamide. ATP + Adenosyl cobyrinate hexaamide + (R)-1-Aminopropan-2-ol <=> ADP + Orthophosphate + Adenosyl cobinamide (R07302, EC 6.3.1.10). Catalysed by adenosylcobinamide-phosphate synthase: cobD (E4T21_12705).
4. Adenosyl cobinamide <=> Adenosyl cobinamide phosphate. Reaction R05221 or R06558. No gene is listed for this step.
  Alternative to steps 3-4: Adenosyl cobyrinate hexaamide <=> Adenosyl cobinamide phosphate. Adenosyl cobyrinate hexaamide + D-1-Aminopropan-2-ol O-phosphate + ATP <=> Adenosyl cobinamide phosphate + ADP + Orthophosphate (R06529, EC 6.3.1.10). Catalysed by adenosylcobinamide-phosphate synthase: cobD.
5. Adenosyl cobinamide phosphate <=> Adenosine-GDP-cobinamide. Reaction R05222. No gene is listed for this step.
6. New starting compound: Dimethylbenzimidazole <=> N1-(5-Phospho-alpha-D-ribosyl)-5,6-dimethylbenzimidazole. Nicotinate D-ribonucleotide + Dimethylbenzimidazole <=> Nicotinate + N1-(5-Phospho-alpha-D-ribosyl)-5,6-dimethylbenzimidazole + H+ (R04148, EC 2.4.2.21). Catalysed by nicotinate-nucleotide--dimethylbenzimidazole phosphoribosyltransferase: cobT (E4T21_12710).
7. N1-(5-Phospho-alpha-D-ribosyl)-5,6-dimethylbenzimidazole <=> alpha-Ribazole. Reaction R04594. No gene is listed for this step.
8. Adenosine-GDP-cobinamide + alpha-Ribazole <=> Cobamide coenzyme. Reaction R05223. No gene is listed for this step.

Pyrimidine degradation, uracil => beta-alanine, thymine => 3-aminoisobutanoate (module M00046, partly present)
1. Uracil <=> 5,6-Dihydrouracil. Reaction R00978 or R00977. No gene is listed for this step.
2. 5,6-Dihydrouracil <=> 3-Ureidopropionate. 5,6-Dihydrouracil + H2O <=> 3-Ureidopropionate (R02269, EC 3.5.2.2). Catalysed by dihydropyrimidinase: hydA (E4T21_15680).
3. 3-Ureidopropionate <=> beta-Alanine. 3-Ureidopropionate + H2O <=> beta-Alanine + CO2 + Ammonia (R00905, EC 3.5.1.6). Catalysed by beta-ureidopropionase / N-carbamoyl-L-amino-acid hydrolase: E4T21_11710, E4T21_14440, E4T21_18290.
4. New starting compound: Thymine <=> (R)-5,6-Dihydrothymine. Reaction R01415 or R11026. No gene is listed for this step.
5. (R)-5,6-Dihydrothymine <=> (R)-3-Ureidoisobutyrate. (R)-5,6-Dihydrothymine + H2O <=> (R)-3-Ureidoisobutyrate (R03055, EC 3.5.2.2). Catalysed by dihydropyrimidinase: hydA.
6. (R)-3-Ureidoisobutyrate <=> (R)-3-Amino-2-methylpropanoate. (R)-3-Ureidoisobutyrate + H2O <=> (R)-3-Amino-2-methylpropanoate + CO2 + Ammonia (R04666, EC 3.5.1.6). Catalysed by beta-ureidopropionase / N-carbamoyl-L-amino-acid hydrolase: E4T21_11710, E4T21_14440, E4T21_18290.

ADP-LDmanHep biosynthesis, sedoheptulose-7P => ADP-LDmanHep (module M00064, partly present)
1. Sedoheptulose 7-phosphate <=> D-glycero-beta-D-manno-Heptose 7-phosphate. Reaction R05645. No gene is listed for this step.
2. D-glycero-beta-D-manno-Heptose 7-phosphate <=> D-glycero-beta-D-manno-Heptose 1,7-bisphosphate. ATP + D-glycero-beta-D-manno-Heptose 7-phosphate <=> ADP + D-glycero-beta-D-manno-Heptose 1,7-bisphosphate (R05646, EC 2.7.1.167). Catalysed by D-beta-D-heptose 7-phosphate kinase / D-beta-D-heptose 1-phosphate adenosyltransferase: hldE (E4T21_20290).
3. D-glycero-beta-D-manno-Heptose 1,7-bisphosphate <=> D-glycero-beta-D-manno-Heptose 1-phosphate. D-glycero-beta-D-manno-Heptose 1,7-bisphosphate + H2O <=> D-glycero-beta-D-manno-Heptose 1-phosphate + Orthophosphate (R05647, EC 3.1.3.82). Catalysed by D-glycero-D-manno-heptose 1,7-bisphosphate phosphatase: gmhB (E4T21_20370).
4. D-glycero-beta-D-manno-Heptose 1-phosphate <=> ADP-D-glycero-beta-D-manno-heptose. ATP + D-glycero-beta-D-manno-Heptose 1-phosphate <=> Diphosphate + ADP-D-glycero-beta-D-manno-heptose (R05644, EC 2.7.7.70). Catalysed by D-beta-D-heptose 7-phosphate kinase / D-beta-D-heptose 1-phosphate adenosyltransferase: hldE.
5. ADP-D-glycero-beta-D-manno-heptose <=> ADP-L-glycero-beta-D-manno-heptose (R05176, EC 5.1.3.20). Catalysed by ADP-L-glycero-D-manno-heptose 6-epimerase: rfaD (E4T21_20345).

Pantothenate biosynthesis, valine/L-aspartate => pantothenate (module M00119, partly present)
1. L-Valine <=> 3-Methyl-2-oxobutanoic acid. Reaction R01214 (E4T21_18030), as in step 5 of module M00019.
2. 3-Methyl-2-oxobutanoic acid <=> 2-Dehydropantoate. 5,10-Methylenetetrahydrofolate + 3-Methyl-2-oxobutanoic acid + H2O <=> Tetrahydrofolate + 2-Dehydropantoate (R01226, EC 2.1.2.11). Catalysed by 3-methyl-2-oxobutanoate hydroxymethyltransferase: panB (E4T21_19825).
3. 2-Dehydropantoate <=> (R)-Pantoate. Reaction R02472. No gene is listed for this step.
4. New starting compound: L-Aspartate <=> beta-Alanine. L-Aspartate <=> beta-Alanine + CO2 (R00489, EC 4.1.1.11). Catalysed by aspartate 1-decarboxylase: E4T21_19835.
5. (R)-Pantoate + beta-Alanine <=> Pantothenate. ATP + (R)-Pantoate + beta-Alanine <=> AMP + Diphosphate + Pantothenate (R02473, EC 6.3.2.1). Catalysed by pantoate--beta-alanine ligase: E4T21_19830.

Assimilatory sulfate reduction, sulfate => H2S (module M00176, partly present)
1. Sulfate <=> Adenylyl sulfate. ATP + Sulfate <=> Diphosphate + Adenylyl sulfate (R00529, EC 2.7.7.4). Catalysed by bifunctional enzyme CysN/CysC: cysN (E4T21_01050), cysN (E4T21_11955); sulfate adenylyltransferase subunit 1: cysN (E4T21_04750); sulfate adenylyltransferase subunit 2: cysD (E4T21_01055), cysD (E4T21_04745), cysD (E4T21_11965).
2. Adenylyl sulfate <=> 3'-Phosphoadenylyl sulfate. ATP + Adenylyl sulfate <=> ADP + 3'-Phosphoadenylyl sulfate (R00509, EC 2.7.1.25). Catalysed by bifunctional enzyme CysN/CysC: cysN.
3. 3'-Phosphoadenylyl sulfate <=> Sulfite. Thioredoxin + 3'-Phosphoadenylyl sulfate <=> Thioredoxin disulfide + Sulfite + Adenosine 3',5'-bisphosphate (R02021, EC 1.8.4.8). Catalysed by phosphoadenosine phosphosulfate reductase: E4T21_05365.
4. Sulfite <=> Hydrogen sulfide. Hydrogen sulfide + 3 NADP+ + 3 H2O <=> Sulfite + 3 NADPH + 3 H+ (R00858, EC 1.8.1.2). Catalysed by sulfite reductase (NADPH) hemoprotein beta-component: E4T21_09500.

Benzoate degradation, benzoate => catechol / methylbenzoate => methylcatechol (module M00551, partly present)
1. Benzoate <=> (1R,6S)-1,6-Dihydroxycyclohexa-2,4-diene-1-carboxylate. Benzoate + NADH + H+ + Oxygen <=> (1R,6S)-1,6-Dihydroxycyclohexa-2,4-diene-1-carboxylate + NAD+ (R05621, EC 1.14.12.10). Catalysed by benzoate/toluate 1,2-dioxygenase subunit alpha: E4T21_01735; benzoate/toluate 1,2-dioxygenase subunit beta: benB (E4T21_01740); benzoate/toluate 1,2-dioxygenase reductase component: E4T21_01745.
2. (1R,6S)-1,6-Dihydroxycyclohexa-2,4-diene-1-carboxylate <=> Catechol. Reaction R00813. No gene is listed for this step.
3. New starting compound: Toluate <=> cis-1,2-Dihydroxy-4-methylcyclohexa-3,5-diene-1-carboxylate. Toluate + Oxygen + NADH + H+ <=> cis-1,2-Dihydroxy-4-methylcyclohexa-3,5-diene-1-carboxylate + NAD+ (R05290, EC 1.14.12.-). Catalysed by benzoate/toluate 1,2-dioxygenase subunit alpha: E4T21_01735; benzoate/toluate 1,2-dioxygenase subunit beta: benB; benzoate/toluate 1,2-dioxygenase reductase component: E4T21_01745.
4. cis-1,2-Dihydroxy-4-methylcyclohexa-3,5-diene-1-carboxylate <=> 4-Methylcatechol. Reaction R05292. No gene is listed for this step.
5. New starting compound: o-Toluate <=> 1,2-Dihydroxy-6-methylcyclohexa-3,5-dienecarboxylate. o-Toluate + Oxygen + NADH + H+ <=> 1,2-Dihydroxy-6-methylcyclohexa-3,5-dienecarboxylate + NAD+ (R05428, EC 1.14.12.-). Catalysed by benzoate/toluate 1,2-dioxygenase subunit alpha: E4T21_01735; benzoate/toluate 1,2-dioxygenase subunit beta: benB; benzoate/toluate 1,2-dioxygenase reductase component: E4T21_01745.
6. 1,2-Dihydroxy-6-methylcyclohexa-3,5-dienecarboxylate <=> 2,3-Dihydroxytoluene. Reaction R05314. No gene is listed for this step.
7. New starting compound: m-Methylbenzoate <=> 1,6-Dihydroxy-5-methylcyclohexa-2,4-dienecarboxylate. m-Methylbenzoate + NADH + Oxygen + H+ <=> 1,6-Dihydroxy-5-methylcyclohexa-2,4-dienecarboxylate + NAD+ (R05665, EC 1.14.12.-). Catalysed by benzoate/toluate 1,2-dioxygenase subunit alpha: E4T21_01735; benzoate/toluate 1,2-dioxygenase subunit beta: benB; benzoate/toluate 1,2-dioxygenase reductase component: E4T21_01745.
8. 1,6-Dihydroxy-5-methylcyclohexa-2,4-dienecarboxylate <=> 2,3-Dihydroxytoluene. Reaction R05309. No gene is listed for this step.

GABA biosynthesis, prokaryotes, putrescine => GABA (module M00136, partly present)
1. Putrescine <=> gamma-L-Glutamylputrescine. Reaction R07414. No gene is listed for this step.
2. gamma-L-Glutamylputrescine <=> gamma-Glutamyl-gamma-aminobutyraldehyde. gamma-L-Glutamylputrescine + H2O + Oxygen <=> gamma-Glutamyl-gamma-aminobutyraldehyde + Ammonia + Hydrogen peroxide (R07415, EC 1.4.3.-). Catalysed by gamma-glutamylputrescine oxidase: E4T21_06365, E4T21_11715, E4T21_11745.
3. gamma-Glutamyl-gamma-aminobutyraldehyde <=> 4-(L-gamma-Glutamylamino)butanoate. gamma-Glutamyl-gamma-aminobutyraldehyde + NAD+ + H2O <=> 4-(L-gamma-Glutamylamino)butanoate + NADH + H+ (R07417, EC 1.2.1.99). Catalysed by 4-(gamma-glutamylamino)butanal dehydrogenase: E4T21_14500. Alternatively: gamma-Glutamyl-gamma-aminobutyraldehyde + NADP+ + H2O <=> 4-(L-gamma-Glutamylamino)butanoate + NADPH + H+ (R07418, EC 1.2.1.99). Catalysed by 4-(gamma-glutamylamino)butanal dehydrogenase: E4T21_14500.
4. 4-(L-gamma-Glutamylamino)butanoate <=> 4-Aminobutanoate. Reaction R07419. No gene is listed for this step.

Glucuronate degradation, glucuronate => pyruvate + glyceraldehyde-3P (module M00061, partly present)
1. D-Glucuronate <=> D-Fructuronate. Reaction R01482. No gene is listed for this step.
2. D-Fructuronate <=> D-Mannonate. D-Mannonate + NAD+ <=> D-Fructuronate + NADH + H+ (R02454, EC 1.1.1.57). Catalysed by fructuronate reductase: E4T21_15425.
3. D-Mannonate <=> 2-Dehydro-3-deoxy-D-gluconate. D-Mannonate <=> 2-Dehydro-3-deoxy-D-gluconate + H2O (R05606, EC 4.2.1.8). Catalysed by mannonate dehydratase: uxuA (E4T21_15420); mannonate dehydratase: E4T21_15450.
4. 2-Dehydro-3-deoxy-D-gluconate <=> 2-Dehydro-3-deoxy-6-phospho-D-gluconate. Reaction R01541. No gene is listed for this step.
5. 2-Dehydro-3-deoxy-6-phospho-D-gluconate <=> Pyruvate + D-Glyceraldehyde 3-phosphate. Reaction R05605 (E4T21_04000), as in step 4 of module M00008.

C4-dicarboxylic acid cycle, phosphoenolpyruvate carboxykinase type (module M00170, partly present)
1. Phosphoenolpyruvate <=> Oxaloacetate. Reaction R00345 (ppc), as in step 3 of module M00173.
2. Oxaloacetate <=> L-Aspartate. L-Aspartate + 2-Oxoglutarate <=> Oxaloacetate + L-Glutamate (R00355, EC 2.6.1.1). Catalysed by aspartate aminotransferase: E4T21_00680; aspartate aminotransferase: E4T21_08465.
3. L-Aspartate <=> Oxaloacetate. Reaction R00355 (E4T21_00680, E4T21_08465), as in step 2 of module M00170.
4. Oxaloacetate <=> Phosphoenolpyruvate. ATP + Oxaloacetate <=> ADP + Phosphoenolpyruvate + CO2 (R00341, EC 4.1.1.49). Catalysed by phosphoenolpyruvate carboxykinase (ATP): E4T21_04330.

Isoleucine biosynthesis, pyruvate => 2-oxobutanoate (module M00535, partly present)
1. Pyruvate <=> (R)-2-Methylmalate. Reaction R07399. No gene is listed for this step.
2. (R)-2-Methylmalate <=> 2-Methylmaleate. (R)-2-Methylmalate <=> 2-Methylmaleate + H2O (R03896, EC 4.2.1.35). Catalysed by 3-isopropylmalate/(R)-2-methylmalate dehydratase large subunit: leuC; 3-isopropylmalate/(R)-2-methylmalate dehydratase small subunit: leuD.
3. 2-Methylmaleate <=> D-erythro-3-Methylmalate. 2-Methylmaleate + H2O <=> D-erythro-3-Methylmalate (R03898, EC 4.2.1.35). Catalysed by 3-isopropylmalate/(R)-2-methylmalate dehydratase large subunit: leuC; 3-isopropylmalate/(R)-2-methylmalate dehydratase small subunit: leuD.
4. D-erythro-3-Methylmalate <=> 2-Oxobutanoate. 2-Oxobutanoate + CO2 + NADH + H+ <=> D-erythro-3-Methylmalate + NAD+ (R00994, EC 1.1.1.85). Catalysed by 3-isopropylmalate dehydrogenase: leuB.

Cysteine biosynthesis, methionine => cysteine (module M00609, partly present)
1. L-Methionine <=> S-Adenosyl-L-methionine. Orthophosphate + Diphosphate + S-Adenosyl-L-methionine <=> ATP + L-Methionine + H2O (R00177, EC 2.5.1.6). Catalysed by S-adenosylmethionine synthetase: E4T21_18830.
2. S-Adenosyl-L-methionine <=> S-Adenosyl-L-homocysteine. Reaction R10404. No gene is listed for this step.
3. S-Adenosyl-L-homocysteine <=> S-Ribosyl-L-homocysteine. S-Adenosyl-L-homocysteine + H2O <=> S-Ribosyl-L-homocysteine + Adenine (R00194, EC 3.2.2.9). Catalysed by adenosylhomocysteine nucleosidase: mtnN (E4T21_08780).
4. S-Ribosyl-L-homocysteine <=> L-Homocysteine. S-Ribosyl-L-homocysteine <=> (S)-4,5-Dihydroxypentane-2,3-dione + L-Homocysteine (R01291, EC 4.4.1.21). Catalysed by S-ribosylhomocysteine lyase: E4T21_08785.
5. L-Homocysteine <=> L-Cystathionine. Reaction R10305. No gene is listed for this step.
6. L-Cystathionine <=> L-Cysteine. Reaction R01001. No gene is listed for this step.

Arginine succinyltransferase pathway, arginine => glutamate (module M00879, partly present)
1. L-Arginine <=> N2-Succinyl-L-arginine. Succinyl-CoA + L-Arginine <=> CoA + N2-Succinyl-L-arginine (R00832, EC 2.3.1.109). Catalysed by arginine N-succinyltransferase: astA (E4T21_17225), E4T21_17230.
2. N2-Succinyl-L-arginine <=> N2-Succinyl-L-ornithine. N2-Succinyl-L-arginine + 2 H2O <=> N2-Succinyl-L-ornithine + CO2 + 2 Ammonia (R04189, EC 3.5.3.23). Catalysed by succinylarginine dihydrolase: astB (E4T21_17215).
3. N2-Succinyl-L-ornithine <=> N-Succinyl-L-glutamate 5-semialdehyde. Reaction R04217. No gene is listed for this step.
4. N-Succinyl-L-glutamate 5-semialdehyde <=> N-Succinyl-L-glutamate. N-Succinyl-L-glutamate 5-semialdehyde + NAD+ + H2O <=> N-Succinyl-L-glutamate + NADH + H+ (R05049, EC 1.2.1.71). Catalysed by succinylglutamic semialdehyde dehydrogenase: astD (E4T21_17220).
5. N-Succinyl-L-glutamate <=> L-Glutamate. Reaction R00411. No gene is listed for this step.

UDP-MurNAc biosynthesis, anhMurNAc => UDP-MurNAc (module M00996, partly present)
1. 1,6-Anhydro-N-acetyl-beta-muramate <=> N-Acetylmuramic acid 6-phosphate. ATP + 1,6-Anhydro-N-acetyl-beta-muramate + H2O <=> ADP + N-Acetylmuramic acid 6-phosphate (R12755, EC 2.7.1.170). Catalysed by anhydro-N-acetylmuramic acid kinase: E4T21_19760.
2. N-Acetylmuramic acid 6-phosphate <=> N-Acetylmuramate. N-Acetylmuramic acid 6-phosphate + H2O <=> N-Acetylmuramate + Orthophosphate (R11785, EC 3.1.3.105). Catalysed by N-acetyl-D-muramate 6-phosphate phosphatase: E4T21_10025.
3. N-Acetylmuramate <=> N-Acetylmuramic acid alpha-1-phosphate. Reaction R11024. No gene is listed for this step.
4. N-Acetylmuramic acid alpha-1-phosphate <=> UDP-N-acetylmuramate. N-Acetylmuramic acid alpha-1-phosphate + UTP <=> UDP-N-acetylmuramate + Diphosphate (R11025, EC 2.7.7.99). Catalysed by N-acetyl-alpha-D-muramate 1-phosphate uridylyltransferase: E4T21_03570.

Tyrosine biosynthesis, chorismate => arogenate => tyrosine (module M00040, partly present)
1. Chorismate <=> Prephenate (R01715, EC 5.4.99.5). Catalysed by chorismate mutase / prephenate dehydratase: pheA (E4T21_10965).
2. Prephenate <=> L-Arogenate. Reaction R01731. No gene is listed for this step.
3. L-Arogenate <=> L-Tyrosine. L-Arogenate + NAD+ <=> L-Tyrosine + CO2 + NADH + H+ (R00732, EC 1.3.1.43). Catalysed by cyclohexadieny/prephenate dehydrogenase / 3-phosphoshikimate 1-carboxyvinyltransferase: E4T21_10960.

Dimethylsulfoniopropionate (DMSP) degradation, demethylation pathway, DMSP => methanethiol (module M00990, partly present)
1. S,S-Dimethyl-beta-propiothetin <=> 3-(Methylthio)propanoate. Reaction R10333. No gene is listed for this step.
2. 3-(Methylthio)propanoate <=> 3-(Methylthio)propanoyl-CoA. ATP + 3-(Methylthio)propanoate + CoA <=> AMP + Diphosphate + 3-(Methylthio)propanoyl-CoA (R10820, EC 6.2.1.44). Catalysed by 3-(methylthio)propionyl---CoA ligase: E4T21_09605, E4T21_13500.
3. 3-(Methylthio)propanoyl-CoA <=> 3-(Methylthio)acryloyl-CoA. 3-(Methylthio)propanoyl-CoA + Acceptor <=> 3-(Methylthio)acryloyl-CoA + Reduced acceptor (R11130, EC 1.3.99.41). Catalysed by 3-(methylsulfanyl)propanoyl-CoA dehydrogenase: E4T21_06950, E4T21_13505.
4. 3-(Methylthio)acryloyl-CoA <=> Methanethiol + Acetaldehyde. Reaction R10936. No gene is listed for this step.

Further reactions
  3-Hydroxypropionyl-CoA <=> Propenoyl-CoA. 3-Hydroxypropionyl-CoA <=> Propenoyl-CoA + H2O (R03045, EC 4.2.1.17). Catalysed by 3-hydroxyacyl-CoA dehydrogenase / enoyl-CoA hydratase / 3-hydroxybutyryl-CoA epimerase / enoyl-CoA isomerase: fadB.
  Propanoyl-CoA <=> (S)-Methylmalonyl-CoA. ATP + Propanoyl-CoA + HCO3- <=> ADP + Orthophosphate + (S)-Methylmalonyl-CoA (R01859, EC 6.4.1.3). Catalysed by acetyl-CoA/propionyl-CoA/long-chain acyl-CoA carboxylase, biotin carboxylase, biotin carboxyl carrier protein: E4T21_06190.
  (3S)-Citramalyl-CoA <=> Acetyl-CoA + Pyruvate (R00237, EC 4.1.3.25). Catalysed by (S)-citramalyl-CoA lyase: E4T21_16545.
  2-Hydroxymuconate <=> gamma-Oxalocrotonate (R03966, EC 5.3.2.6). Catalysed by 4-oxalocrotonate tautomerase: E4T21_20820.
  2-Hydroxy-5-methyl-cis,cis-muconate <=> 2-Oxo-5-methyl-cis-muconate (R05389, EC 5.3.2.6). Catalysed by 4-oxalocrotonate tautomerase: E4T21_20820.
  3-Oxo-OPC8-CoA <=> OPC6-CoA. OPC6-CoA + Acetyl-CoA <=> CoA + 3-Oxo-OPC8-CoA (R07891, EC 2.3.1.16). Catalysed by acetyl-CoA acyltransferase: fadA.
  3-Oxo-OPC6-CoA <=> OPC4-CoA. OPC4-CoA + Acetyl-CoA <=> CoA + 3-Oxo-OPC6-CoA (R07895, EC 2.3.1.16). Catalysed by acetyl-CoA acyltransferase: fadA.
